Lysine metabolism in Arcobacter butzleri JV22
Subsystem of AGORA2 Arcobacter butzleri JV22, a genome-scale metabolic model of Arcobacter butzleri JV22, version 2.01. It holds 8 reactions and 11 genes.

reaction | equation | compartment | EC | gene rule | PMID
4HTHDS: 4-hydroxy-tetrahydrodipicolinate synthase | L-Aspartate 4-semialdehyde + Pyruvate <=> 4-hydroxy-tetrahydrodipicolinate + H2O + H+ | cytosol | - | 888827.3.475.peg | -
4HTHDR: 4-hydroxy-tetrahydrodipicolinate reductase | 4-hydroxy-tetrahydrodipicolinate + H+ + NADH <=> H2O + NAD+ + 2,3,4,5-Tetrahydrodipicolinate | cytosol | - | 888827.3.1950.peg | -
THDPS: tetrahydrodipicolinate succinylase | H2O + Succinyl-CoA + 2,3,4,5-Tetrahydrodipicolinate => CoA + N-Succinyl-2-L-amino-6-oxoheptanedioate | cytosol | 2.3.1.117 | 888827.3.92.peg | -
SDPTA: succinyldiaminopimelate transaminase | 2-Oxoglutarate + N-Succinyl-LL-2,6-diaminoheptanedioate <=> L-glutamate + N-Succinyl-2-L-amino-6-oxoheptanedioate | cytosol | 2.6.1.17 | 888827.3.1518_9.peg or 888827.3.1546.peg or 888827.3.164.peg or 888827.3.165.peg | -
DAPDA: N-acetyl-L,L-diaminopimelate deacetylase | H2O + N6-Acetyl-LL-2,6-diaminoheptanedioate <=> LL-2,6-Diaminoheptanedioate + Acetate | cytosol | 3.5.1.47 | 888827.3.1418_17.peg | -
DAPDC: diaminopimelate decarboxylase | meso-2,6-Diaminoheptanedioate + H+ => CO2 + L-lysine | cytosol | 4.1.1.20 | HMPREF9401_RS09765 | -
LYSDC: lysine decarboxylase | H+ + L-lysine => 1,5-Diaminopentane + CO2 | cytosol | 4.1.1.18 | HMPREF9401_RS00720 | -
SDPDS: succinyl-diaminopimelate desuccinylase | H2O + N-Succinyl-LL-2,6-diaminoheptanedioate => LL-2,6-Diaminoheptanedioate + Succinate | cytosol | 3.5.1.18 | 888827.3.749.peg | -

Genes: 888827.3.1950.peg, 888827.3.475.peg, 888827.3.1418_17.peg, HMPREF9401_RS09765, HMPREF9401_RS00720, 888827.3.749.peg, 888827.3.1518_9.peg, 888827.3.1546.peg, 888827.3.164.peg, 888827.3.165.peg, 888827.3.92.peg